One subsystem of AGORA2 Streptococcus pneumoniae GA62681, a genome-scale metabolic model of Streptococcus pneumoniae GA62681, version 2.01: 5 reactions and 3 genes.

reaction | equation | compartment | EC | gene rule | PMID
Alanyl Aminopeptidase (Cys-Gly) | L-cysteinylglycine + H2O => L-cysteine + Glycine | cytosol | 3.4.11.1, 3.4.11.2, 3.4.11.23, 3.4.13.-, 3.4.13.18 | CN36_RS08285 or CN36_RS04295 | -
Gamma-Glutamylcysteine Synthetase | ATP + L-cysteine + L-glutamate => ADP + gamma-L-Glutamyl-L-cysteine + H+ + phosphate | cytosol | 6.3.2.2 | - | -
Glutathione Synthetase | ATP + gamma-L-Glutamyl-L-cysteine + Glycine => ADP + Reduced glutathione + H+ + phosphate | cytosol | 6.3.2.3 | - | -
glutathione disulfide reductase | 2 Reduced glutathione + NADP+ <=> Oxidized glutathione + H+ + NADPH | cytosol | 1.8.1.7 | CN36_RS06865 | -
Gamma-glutamyltransferase | L-cysteinylglycine + L-glutamate => Reduced glutathione + H2O | cytosol | 2.3.2.2 | - | -

Genes: CN36_RS08285, CN36_RS04295, CN36_RS06865

Subsystem: Glutathione metabolism